AGORA2 Escherichia coli KTE87: Thiamine metabolism
Organism: Escherichia coli KTE87
15 reactions and 23 genes.

1. 4-amino-5-hydroxymethyl-2-methylpyrimidine synthetase (AHMMPS)
   5-amino-1-(5-phospho-D-ribosyl)imidazole + H2O → 4-Amino-5-hydroxymethyl-2-methylpyrimidine + glycolaldehyde + 0.5 O2 + phosphate  (cytosol)
   Genes: A1W7_RS01050

2. hydroxymethylpyrimidine kinase (ATP) (HMPK1), EC 2.7.1.49
   4-Amino-5-hydroxymethyl-2-methylpyrimidine + ATP → 4-Amino-2-methyl-5-phosphomethylpyrimidine + ADP + H+  (cytosol)
   Genes: A1W7_RS11040

3. phosphomethylpyrimidine kinase (PMPK), EC 2.7.4.7
   4-Amino-2-methyl-5-phosphomethylpyrimidine + ATP → 2-Methyl-4-amino-5-hydroxymethylpyrimidine diphosphate + ADP  (cytosol)
   Genes: 1182692.3.2790_18.peg

4. thiamine-phosphate diphosphorylase (TMPPP), EC 2.5.1.3
   2-Methyl-4-amino-5-hydroxymethylpyrimidine diphosphate + 4-Methyl-5-(2-phosphoethyl)-thiazole + H+ → Diphosphate + Thiamin monophosphate  (cytosol)
   Genes: A1W7_RS01055

5. Thiamin Phosphatase (THMP), EC 3.1.3.1, 3.1.3.100, 3.1.3.2
   H2O + Thiamin monophosphate → phosphate + Thiamin  (cytosol)
   Genes: WP_001298457.1

6. thiamine kinase (TMK), EC 2.7.1.89
   ATP + Thiamin → ADP + H+ + Thiamin monophosphate  (cytosol)
   Genes: A1W7_RS16510 or WP_001116601.1

7. thiamine-phosphate kinase (TMPK), EC 2.7.4.16
   ATP + Thiamin monophosphate → ADP + Thiamine diphosphate  (cytosol)
   Genes: WP_000742109.1 or A1W7_RS19510

8. Thiamine-phosphate diphosphorylase (TMPPP_1)
   2-Methyl-4-amino-5-hydroxymethylpyrimidine diphosphate + 4-Methyl-5-[2-(phosphonooxy)ethyl]-1,3-thiazole-2-carboxylate + 2 H+ ⇌ CO2 + Diphosphate + Thiamin monophosphate  (cytosol)
   Genes: 1182692.3.4877_5.peg

9. thiaminase (TMN), EC 3.5.99.2
   H2O + Thiamin → 4-Amino-5-hydroxymethyl-2-methylpyrimidine + 4-Methyl-5-(2-hydroxyethyl)-thiazole + H+  (cytosol)
   Genes: WP_001237080.1 or WP_000766877.1 or A1W7_RS18465

10. hydroxyethylthiazole kinase (HETZK), EC 2.7.1.50
   4-Methyl-5-(2-hydroxyethyl)-thiazole + ATP → 4-Methyl-5-(2-phosphoethyl)-thiazole + ADP + H+  (cytosol)
   Genes: WP_001195613.1 or A1W7_RS11035

11. 4-amino-2-methyl-5-phosphomethylpyrimidine synthetase (AMPMS2)
   5-amino-1-(5-phospho-D-ribosyl)imidazole + H2O + NAD+ → 4-Amino-2-methyl-5-phosphomethylpyrimidine + 2 Formate + 3 H+ + NADH  (cytosol)

12. 4-amino-2-methyl-5-phosphomethylpyrimidine synthetase (AMPMS3)
   5-amino-1-(5-phospho-D-ribosyl)imidazole + S-Adenosyl-L-methionine → 4-Amino-2-methyl-5-phosphomethylpyrimidine + carbon monoxide + 5-Deoxyadenosine + Formate + 2 H+ + L-methionine  (cytosol)
   Genes: 1182692.3.4878_16.peg

13. tRNA uracil 4-sulfurtransferase (THII)
   Adenylyl-[ThiS protein] + S-sulfanylcysteine-[IscS protein] + NADPH ⇌ AMP + HS-[IscS protein] + NADP+ + Thiocarboxy-[ThiS protein]  (cytosol)
   Genes: 1182692.3.998_15.peg

14. Thiazole synthase (DXYTST)
   1-deoxy-D-xylulose 5-phosphate + Iminoglycine + Thiocarboxy-[ThiS protein] ⇌ 2-[(2R,5Z)-2-Carboxy-4-methylthiazol-5(2H)-ylidene]ethyl phosphate + 2 H2O + H+ + [ThiS protein]  (cytosol)
   Genes: 1182692.3.4874.peg

15. thiazole phosphate synthesis (THZPSN)
   ATP + L-cysteine + 1-deoxy-D-xylulose 5-phosphate + L-tyrosine → 4-Hydroxy-benzyl alcohol + 4-Methyl-5-(2-phosphoethyl)-thiazole + L-alanine + AMP + CO2 + H2O + H+ + Diphosphate  (cytosol)
   Genes: WP_000144571.1 and (A1W7_RS01065 or WP_001166248.1) and unknown gene and A1W7_RS01060 and unknown gene and A1W7_RS01070

Genes: A1W7_RS01050, 1182692.3.4878_16.peg, 1182692.3.4874.peg, WP_001195613.1, A1W7_RS11035, A1W7_RS11040, 1182692.3.2790_18.peg, 1182692.3.998_15.peg, WP_001298457.1, WP_000144571.1, A1W7_RS01065, WP_001166248.1, A1W7_RS01060, A1W7_RS01070, A1W7_RS16510, WP_001116601.1, WP_001237080.1, WP_000766877.1, A1W7_RS18465, WP_000742109.1, A1W7_RS19510, A1W7_RS01055, 1182692.3.4877_5.peg